retinol biosynthesis in an organism or community that the file does not name
Subsystem of iHsaEC21_clean (MSBIDynamics/HMPV-Host-VBOF), a genome-scale metabolic model of an organism or community that the file does not name. It holds 5 reactions and 12 genes.
The model file names no subsystems; reactions are grouped by the subsystem or pathway that their identifiers have in BiGG, VMH, KEGG or MetaCyc, so a group may be only a fragment of its pathway.

1. RXN-12579, EC 3.1.1.3
   a dietary all-trans-retinyl ester + H2O <=> all-trans-retinol + a fatty acid + H+  (CCO-CYTOSOL)
   Genes: LIPC or PNLIP

2. RXN-12548
   all-trans-retinol + a cellular-retinol-binding protein <=> an all-trans retinol-[cellular-retinol-binding-protein]  (CCO-CYTOSOL)
   Genes: RBP5 or RBP2 or RBP1

3. 2.3.1.135-RXN
   an all-trans retinol-[cellular-retinol-binding-protein] + a phosphatidylcholine <=> an all-trans-retinyl ester + a cellular-retinol-binding protein + a 2-acyl-sn-glycero-3-phosphocholine  (CCO-CYTOSOL)
   Genes: LRAT

4. RXN-12575, EC 3.1.1.1
   an all-trans-retinyl ester + H2O <=> all-trans-retinol + a fatty acid + H+  (CCO-CYTOSOL)
   Genes: CES3 or CES7 or CES8 or CES2 or CES1

5. RXN-12549
   all-trans-retinol + a plasma retinol-binding protein <=> an all-trans-retinol-(plasma-retinol-binding-protein)  (CCO-CYTOSOL)
   Genes: RBP4

Genes: RBP5, RBP2, RBP1, RBP4, LIPC, PNLIP, LRAT, CES3, CES7, CES8, CES2, CES1